Phenylalanine metabolism in Helicobacter pylori GAM270ASi
Subsystem of AGORA2 Helicobacter pylori GAM270ASi, a genome-scale metabolic model of Helicobacter pylori GAM270ASi, version 2.01. It holds 10 reactions and 12 genes.
Reactions are grouped by the subsystem they have in other AGORA2 strains.

- D-Erythrose 4-phosphate + H2O + Phosphoenolpyruvate → 2-Dehydro-3-deoxy-D-arabino-heptonate 7-phosphate + phosphate in the cytoplasm. 3-deoxy-D-arabino-heptulosonate 7-phosphate synthetase (EC 4.1.2.15), encoded by unknown gene and HMPREF1423_RS02995 and unknown gene.
- 2-Dehydro-3-deoxy-D-arabino-heptonate 7-phosphate → 3-Dehydroquinate + phosphate in the cytoplasm. 3-dehydroquinate synthase (EC 4.2.3.4), encoded by HMPREF1423_RS06315 or WP_001959965.1.
- 3-Dehydroquinate → 3-Dehydroshikimate + H2O in the cytoplasm. 3-dehydroquinate dehydratase, irreversible (EC 4.2.1.10), encoded by HMPREF1423_RS06935 or WP_000699286.1.
- 3-Dehydroshikimate + H+ + NADPH ⇌ NADP+ + Shikimate in the cytoplasm. shikimate dehydrogenase (EC 1.1.1.25), encoded by HMPREF1423_RS05560 or WP_001959879.1.
- ATP + Shikimate → ADP + H+ + Shikimate 5-phosphate in the cytoplasm. shikimate kinase (EC 2.7.1.71), encoded by 1159051.3.286_1.peg.
- Phosphoenolpyruvate + Shikimate 5-phosphate ⇌ 5-O-(1-Carboxyvinyl)-3-phosphoshikimate + phosphate in the cytoplasm. 3-phosphoshikimate 1-carboxyvinyltransferase (EC 2.5.1.19), encoded by 1159051.3.56_6.peg.
- 5-O-(1-Carboxyvinyl)-3-phosphoshikimate → chorismate + phosphate in the cytoplasm. chorismate synthase (EC 4.2.3.5), encoded by 1159051.3.789_9.peg.
- chorismate → Prephenate in the cytoplasm. chorismate mutase (EC 5.4.99.5), encoded by 1159051.3.1008_10.peg.
- L-Arogenate + Oxaloacetate ⇌ L-aspartate + Prephenate in the cytoplasm. L-arogenate:2-oxoglutarate aminotransferase (EC 2.6.1.57), encoded by 1159051.3.783_21.peg.
- 2-Oxoglutarate + L-phenylalanine ⇌ L-glutamate + keto-phenylpyruvate in the cytoplasm. Phenylalanine Transaminase (EC 2.6.1.1, 2.6.1.42, 2.6.1.5, 2.6.1.57, 2.6.1.58, 2.6.1.9), encoded by 1159051.3.783_21.peg.

Genes: 1159051.3.1008_10.peg, 1159051.3.789_9.peg, HMPREF1423_RS02995, HMPREF1423_RS06315, WP_001959965.1, HMPREF1423_RS06935, WP_000699286.1, 1159051.3.783_21.peg, 1159051.3.56_6.peg, HMPREF1423_RS05560, WP_001959879.1, 1159051.3.286_1.peg